Pyruvate metabolism in Escherichia coli (genome 562.11345)
Subsystem of BiGGr 562_11345, a genome-scale metabolic model of Escherichia coli (genome 562.11345). It holds 9 reactions and 33 genes.
The model file names no subsystems; reactions are grouped by the subsystem or pathway that their identifiers have in BiGG, VMH, KEGG or MetaCyc, so a group may be only a fragment of its pathway.

1. acetate kinase, EC 2.7.2.1, 2.7.2.15
   acetate + ATP(4-) <-> acetyl phosphate(2-) + ADP(3-)  (cytosol)
   Genes: ECHADIGB_02524 or ECHADIGB_03153 or ECHADIGB_01688

2. phosphotransacetylase, EC 2.3.1.8
   acetyl-CoA(4-) + hydrogenphosphate <-> acetyl phosphate(2-) + coenzyme A(4-)  (cytosol)
   Genes: ECHADIGB_02523 or ECHADIGB_02375

3. acetaldehyde dehydrogenase (acetylating), EC 1.2.1.10
   acetaldehyde + coenzyme A(4-) + NAD(1-) <-> acetyl-CoA(4-) + hydron + NADH(2-)  (cytosol)
   Genes: ECHADIGB_05111 or ECHADIGB_03850

4. alcohol dehydrogenase (ethanol), EC 1.1.1.1, 1.1.1.71
   ethanol + NAD(1-) <-> acetaldehyde + hydron + NADH(2-)  (cytosol)
   Genes: ECHADIGB_03850 or ECHADIGB_03700

5. oxaloacetate decarboxylase, EC 1.1.1.38, 1.1.1.40, 4.1.1.3
   hydron + oxaloacetate(2-) -> carbon dioxide + pyruvate  (cytosol)
   Genes: ECHADIGB_03152

6. pyruvate formate lyase, EC 2.3.1.54
   coenzyme A(4-) + pyruvate -> acetyl-CoA(4-) + formate  (cytosol)
   Genes: (ECHADIGB_04513 and ECHADIGB_04512) or (ECHADIGB_04513 and ECHADIGB_01689) or (ECHADIGB_00758 and ECHADIGB_00757) or (ECHADIGB_04513 and ECHADIGB_04512 and ECHADIGB_02246)

7. Formate-hydrogen lyase
   formate + hydron -> carbon dioxide + dihydrogen  (cytosol)
   Genes: (ECHADIGB_00617 and ECHADIGB_02342 and ECHADIGB_02344 and ECHADIGB_02346 and ECHADIGB_02349 and ECHADIGB_02348 and ECHADIGB_02345 and ECHADIGB_02342 and ECHADIGB_02343 and ECHADIGB_02347 and ECHADIGB_02350) or (ECHADIGB_00617 and ECHADIGB_02104 and ECHADIGB_02103 and ECHADIGB_02102 and ECHADIGB_02106 and ECHADIGB_02105 and ECHADIGB_02107) Closed in the default model.

8. D-lactate dehydrogenase, EC 1.1.1.28
   (R)-lactate + NAD(1-) <-> hydron + NADH(2-) + pyruvate  (cytosol)
   Genes: ECHADIGB_03616

9. acetyl-CoA synthetase, EC 6.2.1.1
   acetate + ATP(4-) + coenzyme A(4-) -> acetyl-CoA(4-) + adenosine 5'-monophosphate(2-) + diphosphate(3-)  (cytosol)
   Genes: ECHADIGB_00628